Amino sugar and nucleotide sugar metabolism in Limosilactobacillus reuteri
Subsystem of Lactobacillus reuteri strain 105k (Tjmoutinho/Lactobacillus), a genome-scale metabolic model of Limosilactobacillus reuteri. It holds 12 reactions and 15 genes.
The model file names no subsystems; reactions are grouped by the subsystem or pathway that their identifiers have in BiGG, VMH, KEGG or MetaCyc, so a group may be only a fragment of its pathway.

- CDPparatose <-> CDPtyvelose in the cytosol. CDP-3,6-dideoxy-D-glucose 2-epimerase (EC 5.1.3.10), encoded by 1598_._338_._peg_._1215 or 1598_._338_._peg_._1545.
- N-Acetyl-D-glucosamine 6-phosphate <-> N-Acetyl-D-glucosamine1-phosphate in the cytosol. N-Acetyl-D-glucosamine 1-phosphate 1,6-phosphomutase (EC 5.4.2.3), encoded by 1598_._338_._peg_._1794 or 1598_._338_._peg_._652 or 1598_._338_._peg_._653 or 1598_._338_._peg_._957.
- UTP + N-Acetyl-D-glucosamine1-phosphate <-> PPi + UDP-N-acetylglucosamine in the cytosol. UTP:N-acetyl-alpha-D-glucosamine-1-phosphate uridylyltransferase (EC 2.7.7.23), encoded by 1598_._338_._peg_._1731 and 1598_._338_._peg_._1731.
- H2O + UDP-N-acetylglucosamine -> UDP + N-Acetyl-D-mannosamine in the cytosol. UDP-N-acetyl-D-glucosamine 2-epimerase (EC 3.2.1.183, 5.1.3.14), encoded by 1598_._338_._peg_._1215 or 1598_._338_._peg_._1545.
- UDP-N-acetylglucosamine <-> UDP-N-acetyl-D-galactosamine in the cytosol. UDP-N-acetyl-D-glucosamine 4-epimerase (EC 5.1.3.2, 5.1.3.7), encoded by 1598_._338_._peg_._1242.
- UDP-N-acetylglucosamine <-> UDP-N-acetyl-D-mannosamine in the cytosol. UDP-N-acetyl-D-glucosamine 2-epimerase (EC 5.1.3.14), encoded by 1598_._338_._peg_._1215 or 1598_._338_._peg_._1545.
- UDP-N-acetylglucosamine + Phosphoenolpyruvate <-> Phosphate + UDP-N-acetylglucosamine enolpyruvate in the cytosol. Phosphoenolpyruvate:UDP-N-acetyl-D-glucosamine 1-carboxyvinyl-transferase (EC 2.5.1.7), encoded by 1598_._338_._peg_._1740 or 1598_._338_._peg_._191.
- NADP + UDP-MurNAc <-> NADPH + H+ + UDP-N-acetylglucosamine enolpyruvate in the cytosol. UDP-N-acetylmuramate:NADP+ oxidoreductase (EC 1.1.1.158, 1.3.1.98), encoded by 1598_._338_._peg_._261.
- Acetyl-CoA + D-Glucosamine1-phosphate -> CoA + H+ + N-Acetyl-D-glucosamine1-phosphate in the cytosol. Acetyl-CoA:D-glucosamine-1-phosphate N-acetyltransferase (EC 2.3.1.157), encoded by 1598_._338_._peg_._1731 and 1598_._338_._peg_._1731.
- ATP + D-Galacturonate <-> ADP + H+ + D-Galacturonate 1-phosphate in the cytosol. ATP:D-galacturonate 1-phosphotransferase (EC 2.7.1.44), encoded by 1598_._338_._peg_._2094.
- D-Glucosamine1-phosphate <-> D-Glucosamine phosphate in the cytosol. D-Glucosamine 1-phosphate 1,6-phosphomutase (EC 5.4.2.10), encoded by 1598_._338_._peg_._1284 or 1598_._338_._peg_._255.
- H2O + D-Glucosamine phosphate -> NH3 + D-fructose-6-phosphate in the cytosol. D-glucosamine-6-phosphate aminohydrolase (ketol isomerizing) (EC 3.5.99.6), encoded by 1598_._338_._peg_._349.